Central Metabolism in an organism or community that the file does not name
Subsystem of lane122s000515_shovill (franciscozorrilla/soil_auxo), a genome-scale metabolic model of an organism or community that the file does not name. It holds 3 reactions and 4 genes.
The model file names no subsystems; reactions are grouped by the subsystem or pathway that their identifiers have in BiGG, VMH, KEGG or MetaCyc, so a group may be only a fragment of its pathway.

1. 1,3-propanediol dehydrogenase (13PPDH), EC 1.1.1.202
   3-Hydroxypropanal + H+ + NADH ⇌ 1,3-Propanediol + NAD+  (cytosol)
   Genes: contig00001_373
   Rhea 23188, 23189; KEGG R03119; MetaNetX MNXR94691

2. Inositol 2-dehydrogenase (INS2D), EC 1.1.1.18
   Myo-Inositol + NAD+ → 2-Inosose + H+ + NADH  (cytosol)
   Genes: contig00003_162 or contig00003_229
   Rhea 16949, 16950; KEGG R01183; MetaNetX MNXR100842

3. 3-oxoacid CoA-transferase (Succinyl-CoA: acetoacetate) (OCOAT1), EC 2.8.3.5
   Acetoacetate + Succinyl-CoA ⇌ Acetoacetyl-CoA + Succinate  (cytosol)
   Genes: contig00006_87
   Rhea 25480, 25481; KEGG R00410; MetaNetX MNXR102148

Genes: contig00001_373, contig00003_162, contig00003_229, contig00006_87